Cardiolipin Biosynthesis CL(a-13:0/a-17:0/i-16:0/i-14:0) (SMP0044475, PW045379)

Organism: Homo sapiens
Category: Disease

Description
Cardiolipin (CL) is an important component of the inner mitochondrial membrane where it constitutes about 20% of the total lipid composition. It is essential for the optimal function of numerous enzymes that are involved in mitochondrial energy metabolism. (Wikipedia) Cardiolipin biosynthesis occurs mainly in the mitochondria, but there also exists an alternative synthesis route for CDP-diacylglycerol that takes place in the endoplasmic reticulum. This second route may supplement this pathway. All membrane-localized enzymes are coloured dark green in the image. First, dihydroxyacetone phosphate (or glycerone phosphate) from glycolysis is used by the cytosolic enzyme glycerol-3-phosphate dehydrogenase [NAD(+)] to synthesize sn-glycerol 3-phosphate. Second, the mitochondrial outer membrane enzyme glycerol-3-phosphate acyltransferase esterifies an acyl-group to the sn-1 position of sn-glycerol 3-phosphate to form 1-acyl-sn-glycerol 3-phosphate (lysophosphatidic acid or LPA). Third, the enzyme 1-acyl-sn-glycerol-3-phosphate acyltransferase converts LPA into phosphatidic acid (PA or 1,2-diacyl-sn-glycerol 3-phosphate) by esterifying an acyl-group to the sn-2 position of the glycerol backbone. PA is then transferred to the inner mitochondrial membrane to continue cardiolipin synthesis. Fourth, magnesium-dependent phosphatidate cytidylyltransferase catalyzes the conversion of PA into CDP-diacylglycerol. Fifth, CDP-diacylglycerol--glycerol-3-phosphate 3-phosphatidyltransferase synthesizes phosphatidylglycerophosphate (PGP). Sixth, phosphatidylglycerophosphatase and protein-tyrosine phosphatase dephosphorylates PGP to form phosphatidylglycerol (PG). Last, cardiolipin synthase catalyzes the synthesis of cardiolipin by transferring a phosphatidyl group from a second CDP-diacylglycerol to PG. It requires a divalent metal cation cofactor. Newly synthesized cardiolipins undergo remodeling, a process carried out by the enzyme tafazzin. A mutated tafazzin gene disrupts this post-synthetic remodeling and causes Barth syndrome (BTHS), an X-linked human disease (PMID: 16973164). BTHS patients seem to lack acyl specificity and consequently, many potential cardiolipin species can exist (PMID: 16226238).

Reactions and transport
1. NADH + Dihydroxyacetone phosphate + Hydrogen Ion => NAD + Glycerol 3-phosphate; catalysed by Glycerol-3-phosphate dehydrogenase [NAD(+)], cytoplasmic (GPD1)
2. Anteisotridecanoyl-CoA + Glycerol 3-phosphate => Coenzyme A + LPA(a-13:0/0:0); catalysed by Glycerol-3-phosphate acyltransferase 1, mitochondrial (GPAM)
3. Anteisoheptadecanoyl-CoA + LPA(a-13:0/0:0) => Coenzyme A + PA(a-13:0/a-17:0); catalysed by 1-acyl-sn-glycerol-3-phosphate acyltransferase epsilon (AGPAT5)
4. Cytidine triphosphate + PA(a-13:0/a-17:0) => CDP-DG(a-13:0/a-17:0) + Pyrophosphate; catalysed by Phosphatidate cytidylyltransferase 2 (CDS2); EC 2.7.7.41
5. CDP-DG(a-13:0/a-17:0) + Glycerol 3-phosphate => Cytidine monophosphate + PGP(a-13:0/a-17:0); catalysed by CDP-diacylglycerol--glycerol-3-phosphate 3-phosphatidyltransferase, mitochondrial (PGS1); EC 2.7.8.5
6. Water + PGP(a-13:0/a-17:0) => PG(a-13:0/a-17:0) + Phosphate; catalysed by Phosphatidylglycerophosphatase and protein-tyrosine phosphatase 1 (PTPMT1)
7. PG(a-13:0/a-17:0) + CDP-DG(i-16:0/i-14:0) => Cytidine monophosphate + CL(a-13:0/a-17:0/i-16:0/i-14:0); catalysed by Cardiolipin synthase (CRLS1)

Linked pathways
Glycolysis via Dihydroxyacetone phosphate

Proteins
Phosphatidate cytidylyltransferase 2 (CDS2, O95674); Cardiolipin synthase (CRLS1, Q9UJA2); CDP-diacylglycerol--glycerol-3-phosphate 3-phosphatidyltransferase, mitochondrial (PGS1, Q32NB8); Glycerol-3-phosphate acyltransferase 1, mitochondrial (GPAM, Q9HCL2); Glycerol-3-phosphate dehydrogenase [NAD(+)], cytoplasmic (GPD1, P21695); Phosphatidylglycerophosphatase and protein-tyrosine phosphatase 1 (PTPMT1, Q8WUK0); 1-acyl-sn-glycerol-3-phosphate acyltransferase epsilon (AGPAT5, Q9NUQ2)

Metabolites
Anteisoheptadecanoyl-CoA; Anteisotridecanoyl-CoA; CDP-DG(a-13:0/a-17:0); CDP-DG(i-16:0/i-14:0); CL(a-13:0/a-17:0/i-16:0/i-14:0); Coenzyme A; Cytidine monophosphate; Cytidine triphosphate; Dihydroxyacetone phosphate; Glycerol 3-phosphate; Hydrogen Ion; LPA(a-13:0/0:0); NAD; NADH; PA(a-13:0/a-17:0); PG(a-13:0/a-17:0); PGP(a-13:0/a-17:0); Phosphate; Pyrophosphate; Water

References
PMID 16678169, PMID 21173190, PMID 22409430, PMID 18238778, PMID 16460752, PMID 24549054, PMID 7772607, PMID 14702039, PMID 17974005